One subsystem of AGORA2 Escherichia coli 179550, a genome-scale metabolic model of Escherichia coli 179550, version 2.01: 13 reactions and 13 genes.

1. adenylsuccinate lyase, EC 4.3.2.2
   N6-(1,2-Dicarboxyethyl)-AMP ⇌ AMP + Fumarate  (cytosol)
   Genes: (WP_000423750.1 or EC179550_RS08860) or (WP_000423750.1 or EC179550_RS08860)

2. adenylosuccinate lyase, EC 4.3.2.2
   (S)-2-[5-Amino-1-(5-phospho-D-ribosyl)imidazole-4-carboxamido]succinate ⇌ 5-Amino-1-(5-Phospho-D-ribosyl)imidazole-4-carboxamide + Fumarate  (cytosol)
   Genes: (WP_000423750.1 or EC179550_RS08860) or (EC179550_RS08860 or WP_000423750.1)

3. Phosphoribosylaminoimidazolecarboxamide Formyltransferase, EC 2.1.2.3
   10-Formyltetrahydrofolate + 5-Amino-1-(5-Phospho-D-ribosyl)imidazole-4-carboxamide ⇌ 5-Formamido-1-(5-phospho-D-ribosyl)imidazole-4-carboxamide + 5,6,7,8-Tetrahydrofolate  (cytosol)
   Genes: 1116109.3.4538_12.peg

4. IMP Cyclohydrolase, EC 2.1.2.3, 3.5.4.10
   Water + IMP ⇌ 5-Formamido-1-(5-phospho-D-ribosyl)imidazole-4-carboxamide  (cytosol)
   Genes: 1116109.3.4538_12.peg

5. Glutamine Phosphoribosyldiphosphate Amidotransferase, EC 2.4.2.14
   L-glutamine + Water + 5-Phospho-alpha-D-ribose 1-diphosphate → L-glutamate + Diphosphate + 5-Phospho-beta-D-ribosylamine  (cytosol)
   Genes: 1116109.3.2735.peg

6. phosphoribosylglycinamide synthetase, EC 6.3.4.13
   ATP + Glycine + 5-Phospho-beta-D-ribosylamine → ADP + N1-(5-Phospho-D-ribosyl)glycinamide + proton + hydrogenphosphate  (cytosol)
   Genes: 1116109.3.4537.peg

7. phosphoribosylglycinamide formyltransferase, irreversible, EC 2.1.2.2
   10-Formyltetrahydrofolate + N1-(5-Phospho-D-ribosyl)glycinamide → N2-Formyl-N1-(5-phospho-D-ribosyl)glycinamide + proton + 5,6,7,8-Tetrahydrofolate  (cytosol)
   Genes: 1116109.3.2310_4.peg or 1116109.3.2932_3.peg

8. Phosphoribosylformylglycinamidine Synthase, EC 6.3.5.3
   ATP + N2-Formyl-N1-(5-phospho-D-ribosyl)glycinamide + L-glutamine + Water → ADP + 2-(Formamido)-N1-(5-phospho-D-ribosyl)acetamidine + L-glutamate + proton + hydrogenphosphate  (cytosol)
   Genes: 1116109.3.2993_5_6.peg or 1116109.3.2993_5_6.peg

9. phosphoribosylaminoimidazole synthase, EC 6.3.3.1
   ATP + 2-(Formamido)-N1-(5-phospho-D-ribosyl)acetamidine → ADP + 5-amino-1-(5-phospho-D-ribosyl)imidazole + 2 proton + hydrogenphosphate  (cytosol)
   Genes: 1116109.3.2931_8.peg

10. Phosphoribosylaminoimidazole carboxylase, EC 4.1.1.21
   5-amino-1-(5-phospho-D-ribosyl)imidazole + ATP + Bicarbonate → 5-amino-1-(5-phospho-D-ribosyl)imidazole-4-carboxylate + ADP + proton + hydrogenphosphate  (cytosol)
   Genes: 1116109.3.887_9.peg

11. phosphoribosylaminoimidazolesuccinocarboxamide synthase, EC 6.3.2.6
   5-amino-1-(5-phospho-D-ribosyl)imidazole-4-carboxylate + L-aspartate + ATP → (S)-2-[5-Amino-1-(5-phospho-D-ribosyl)imidazole-4-carboxamido]succinate + ADP + proton + hydrogenphosphate  (cytosol)
   Genes: 1116109.3.2905_10.peg

12. GAR transformylase-T, EC 2.1.2.-
   ATP + Formate + N1-(5-Phospho-D-ribosyl)glycinamide → ADP + N2-Formyl-N1-(5-phospho-D-ribosyl)glycinamide + proton + hydrogenphosphate  (cytosol)
   Genes: EC179550_RS12370

13. Insosine Kinase, EC 2.7.1.73
   ATP + Inosine → ADP + proton + IMP  (cytosol)
   Genes: EC179550_RS04750

Subsystem: Purine synthesis